Metabolic pathways - Mycolicibacterium smegmatis MC2 155 (part 2 of 7)
KEGG pathway msm01100
Organism: Mycolicibacterium smegmatis MC2 155 (Prokaryotes > Bacteria > Actinomycetota > Mycolicibacterium)
Derived from the reference map by orthology, which does not show that the pathway is active here.

Histidine biosynthesis, PRPP => histidine (module M00026, complete in this genome)
Step 6: D-erythro-1-(Imidazol-4-yl)glycerol 3-phosphate <=> 3-(Imidazol-4-yl)-2-oxopropyl phosphate. D-erythro-1-(Imidazol-4-yl)glycerol 3-phosphate <=> 3-(Imidazol-4-yl)-2-oxopropyl phosphate + H2O (R03457, EC 4.2.1.19). Catalysed by imidazoleglycerol-phosphate dehydratase: hisB (MSMEG_3207).
Step 7: 3-(Imidazol-4-yl)-2-oxopropyl phosphate <=> L-Histidinol phosphate. L-Histidinol phosphate + 2-Oxoglutarate <=> 3-(Imidazol-4-yl)-2-oxopropyl phosphate + L-Glutamate (R03243, EC 2.6.1.9). Catalysed by histidinol-phosphate aminotransferase: MSMEG_1491, hisC (MSMEG_3206), hisC (MSMEG_6351).
Step 8: L-Histidinol phosphate <=> L-Histidinol. L-Histidinol phosphate + H2O <=> L-Histidinol + Orthophosphate (R03013, EC 3.1.3.15). Catalysed by histidinol-phosphatase: MSMEG_2083.
Step 9: L-Histidinol <=> L-Histidinal. L-Histidinol + NAD+ <=> L-Histidinal + NADH + H+ (R03012, EC 1.1.1.23). Catalysed by histidinol dehydrogenase: hisD (MSMEG_3205).
Step 10: L-Histidinal <=> L-Histidine. L-Histidinal + H2O + NAD+ <=> L-Histidine + NADH + H+ (R01163, EC 1.1.1.23). Catalysed by histidinol dehydrogenase: hisD.

C5 isoprenoid biosynthesis, non-mevalonate pathway (module M00096, complete in this genome)
Step 1: D-Glyceraldehyde 3-phosphate + Pyruvate <=> 1-Deoxy-D-xylulose 5-phosphate. Pyruvate + D-Glyceraldehyde 3-phosphate <=> 1-Deoxy-D-xylulose 5-phosphate + CO2 (R05636, EC 2.2.1.7). Catalysed by 1-deoxy-D-xylulose-5-phosphate synthase: dxs (MSMEG_2776).
Step 2: 1-Deoxy-D-xylulose 5-phosphate <=> 2-C-Methyl-D-erythritol 4-phosphate. 2-C-Methyl-D-erythritol 4-phosphate + NADP+ <=> 1-Deoxy-D-xylulose 5-phosphate + NADPH + H+ (R05688, EC 1.1.1.267). Catalysed by 1-deoxy-D-xylulose-5-phosphate reductoisomerase: dxr (MSMEG_2578).
Step 3: 2-C-Methyl-D-erythritol 4-phosphate <=> 4-(Cytidine 5'-diphospho)-2-C-methyl-D-erythritol. 2-C-Methyl-D-erythritol 4-phosphate + CTP <=> 4-(Cytidine 5'-diphospho)-2-C-methyl-D-erythritol + Diphosphate (R05633, EC 2.7.7.60). Catalysed by 2-C-methyl-D-erythritol 4-phosphate cytidylyltransferase: ispD (MSMEG_6076).
Step 4: 4-(Cytidine 5'-diphospho)-2-C-methyl-D-erythritol <=> 2-Phospho-4-(cytidine 5'-diphospho)-2-C-methyl-D-erythritol. 4-(Cytidine 5'-diphospho)-2-C-methyl-D-erythritol + ATP <=> 2-Phospho-4-(cytidine 5'-diphospho)-2-C-methyl-D-erythritol + ADP (R05634, EC 2.7.1.148). Catalysed by 4-diphosphocytidyl-2-C-methyl-D-erythritol kinase: ispE (MSMEG_5436).
Step 5: 2-Phospho-4-(cytidine 5'-diphospho)-2-C-methyl-D-erythritol <=> 2-C-Methyl-D-erythritol 2,4-cyclodiphosphate. 2-Phospho-4-(cytidine 5'-diphospho)-2-C-methyl-D-erythritol <=> 2-C-Methyl-D-erythritol 2,4-cyclodiphosphate + CMP (R05637, EC 4.6.1.12). Catalysed by 2-C-methyl-D-erythritol 2,4-cyclodiphosphate synthase: ispF (MSMEG_6075).
Step 6: 2-C-Methyl-D-erythritol 2,4-cyclodiphosphate <=> 1-Hydroxy-2-methyl-2-butenyl 4-diphosphate. 2-C-Methyl-D-erythritol 2,4-cyclodiphosphate + 2 Reduced ferredoxin <=> 1-Hydroxy-2-methyl-2-butenyl 4-diphosphate + H2O + 2 Oxidized ferredoxin (R08689, EC 1.17.7.1). Catalysed by (E)-4-hydroxy-3-methylbut-2-enyl-diphosphate synthase: ispG (MSMEG_2580). Alternatively: 1-Hydroxy-2-methyl-2-butenyl 4-diphosphate + H2O + Oxidized flavodoxin <=> 2-C-Methyl-D-erythritol 2,4-cyclodiphosphate + Reduced flavodoxin (R10859, EC 1.17.7.3). Catalysed by (E)-4-hydroxy-3-methylbut-2-enyl-diphosphate synthase: ispG.
Step 7: 1-Hydroxy-2-methyl-2-butenyl 4-diphosphate <=> Isopentenyl diphosphate. 1-Hydroxy-2-methyl-2-butenyl 4-diphosphate + 2 Reduced ferredoxin + 2 H+ <=> Isopentenyl diphosphate + 2 Oxidized ferredoxin + H2O (R05884, EC 1.17.7.4). Catalysed by 4-hydroxy-3-methylbut-2-en-1-yl diphosphate reductase: ispH (MSMEG_5224).
Step 8: Isopentenyl diphosphate <=> Dimethylallyl diphosphate (R01123, EC 5.3.3.2). Catalysed by isopentenyl-diphosphate Delta-isomerase: fni (MSMEG_1057), fni (MSMEG_2337).

Gluconeogenesis, oxaloacetate => fructose-6P (module M00003, complete in this genome)
Step 1: Oxaloacetate <=> Phosphoenolpyruvate. GTP + Oxaloacetate <=> GDP + Phosphoenolpyruvate + CO2 (R00431, EC 4.1.1.32). Catalysed by phosphoenolpyruvate carboxykinase (GTP): MSMEG_0255. Alternatively: ITP + Oxaloacetate <=> IDP + Phosphoenolpyruvate + CO2 (R00726, EC 4.1.1.32). Catalysed by phosphoenolpyruvate carboxykinase (GTP): MSMEG_0255.
Step 2: Phosphoenolpyruvate <=> 2-Phospho-D-glycerate. 2-Phospho-D-glycerate <=> Phosphoenolpyruvate + H2O (R00658, EC 4.2.1.11). Catalysed by enolase 1/2/3: eno (MSMEG_5415).
Step 3: 2-Phospho-D-glycerate <=> 3-Phospho-D-glycerate. Reaction R01518. No gene is listed for this step.
Step 4: 3-Phospho-D-glycerate <=> 3-Phospho-D-glyceroyl phosphate. ATP + 3-Phospho-D-glycerate <=> ADP + 3-Phospho-D-glyceroyl phosphate (R01512, EC 2.7.2.3). Catalysed by phosphoglycerate kinase: pgk (MSMEG_3085).
Step 5: 3-Phospho-D-glyceroyl phosphate <=> D-Glyceraldehyde 3-phosphate. D-Glyceraldehyde 3-phosphate + Orthophosphate + NAD+ <=> 3-Phospho-D-glyceroyl phosphate + NADH + H+ (R01061, EC 1.2.1.12). Catalysed by glyceraldehyde 3-phosphate dehydrogenase (phosphorylating): gap (MSMEG_3084).
Step 6: D-Glyceraldehyde 3-phosphate <=> Glycerone phosphate (R01015, EC 5.3.1.1). Catalysed by triosephosphate isomerase (TIM): tpiA (MSMEG_3086).
Step 7: Glycerone phosphate + D-Glyceraldehyde 3-phosphate <=> D-Fructose 1,6-bisphosphate. D-Fructose 1,6-bisphosphate <=> Glycerone phosphate + D-Glyceraldehyde 3-phosphate (R01068, EC 4.1.2.13). Catalysed by fructose-bisphosphate aldolase, class I: MSMEG_3507; fructose-bisphosphate aldolase, class II: fbaA (MSMEG_0752), MSMEG_1375.
Step 8: D-Fructose 1,6-bisphosphate <=> D-Fructose 6-phosphate. D-Fructose 1,6-bisphosphate + H2O <=> D-Fructose 6-phosphate + Orthophosphate (R00762, EC 3.1.3.11). Catalysed by fructose-1,6-bisphosphatase II: glpX (MSMEG_5239).

Glycolysis (Embden-Meyerhof pathway), glucose => pyruvate (module M00001, complete in this genome)
Step 1: alpha-D-Glucose <=> alpha-D-Glucose 6-phosphate. Reaction R01786 or R02189 or R09085. No gene is listed for this step.
Step 2: alpha-D-Glucose 6-phosphate <=> D-Fructose 6-phosphate (R13199, EC 5.3.1.9). Catalysed by glucose-6-phosphate isomerase: pgi (MSMEG_5541).
Step 3: D-Fructose 6-phosphate <=> D-Fructose 1,6-bisphosphate. ATP + D-Fructose 6-phosphate <=> ADP + D-Fructose 1,6-bisphosphate (R00756, EC 2.7.1.11). Catalysed by 6-phosphofructokinase 2: MSMEG_3947.
Step 4: D-Fructose 1,6-bisphosphate <=> Glycerone phosphate + D-Glyceraldehyde 3-phosphate. Reaction R01068 (MSMEG_3507, fbaA, MSMEG_1375), as in step 7 of module M00003.
Step 5: Glycerone phosphate <=> D-Glyceraldehyde 3-phosphate. Reaction R01015 (tpiA), as in step 6 of module M00003.
Step 6: D-Glyceraldehyde 3-phosphate <=> 3-Phospho-D-glyceroyl phosphate. Reaction R01061 (gap), as in step 5 of module M00003.
Step 7: 3-Phospho-D-glyceroyl phosphate <=> 3-Phospho-D-glycerate. Reaction R01512 (pgk), as in step 4 of module M00003.
Step 8: 3-Phospho-D-glycerate <=> 2-Phospho-D-glycerate. Reaction R01518. No gene is listed for this step.
Step 9: 2-Phospho-D-glycerate <=> Phosphoenolpyruvate. Reaction R00658 (eno), as in step 2 of module M00003.
Step 10: Phosphoenolpyruvate <=> Pyruvate. ATP + Pyruvate <=> ADP + Phosphoenolpyruvate (R00200, EC 2.7.1.40). Catalysed by pyruvate kinase: pyk (MSMEG_0154), pyk (MSMEG_3227).

Cobalamin biosynthesis, cobyrinate a,c-diamide => cobalamin (module M00122, complete in this genome)
Step 1: Cob(II)yrinate a,c diamide <=> Adenosyl cobyrinate a,c diamide. 2 ATP + 2 Cob(II)yrinate a,c diamide + [Reduced NADPH---hemoprotein reductase] <=> 2 Triphosphate + 2 Adenosyl cobyrinate a,c diamide + [Oxidized NADPH---hemoprotein reductase] (R12184, EC 2.5.1.17). Catalysed by cob(I)alamin adenosyltransferase: cobO (MSMEG_2616).
Step 2: Adenosyl cobyrinate a,c diamide <=> Adenosyl cobyrinate hexaamide. Adenosyl cobyrinate a,c diamide + 4 L-Glutamine + 4 ATP + 4 H2O <=> Adenosyl cobyrinate hexaamide + 4 L-Glutamate + 4 Orthophosphate + 4 ADP (R05225, EC 6.3.5.10). Catalysed by adenosylcobyric acid synthase: cobQ (MSMEG_2588).
Step 3: Adenosyl cobyrinate hexaamide <=> Adenosyl cobinamide. ATP + Adenosyl cobyrinate hexaamide + (R)-1-Aminopropan-2-ol <=> ADP + Orthophosphate + Adenosyl cobinamide (R07302, EC 6.3.1.10). Catalysed by adenosylcobinamide-phosphate synthase: cobD (MSMEG_4310).
Step 4: Adenosyl cobinamide <=> Adenosyl cobinamide phosphate. Adenosyl cobinamide + ATP <=> Adenosyl cobinamide phosphate + ADP (R05221, EC 2.7.1.156). Catalysed by adenosylcobinamide kinase / adenosylcobinamide-phosphate guanylyltransferase: cobU (MSMEG_4274). Alternatively: Adenosyl cobinamide + GTP <=> Adenosyl cobinamide phosphate + GDP (R06558, EC 2.7.1.156). Catalysed by adenosylcobinamide kinase / adenosylcobinamide-phosphate guanylyltransferase: cobU.
* Alternative to steps 3-4: Adenosyl cobyrinate hexaamide <=> Adenosyl cobinamide phosphate. Adenosyl cobyrinate hexaamide + D-1-Aminopropan-2-ol O-phosphate + ATP <=> Adenosyl cobinamide phosphate + ADP + Orthophosphate (R06529, EC 6.3.1.10). Catalysed by adenosylcobinamide-phosphate synthase: cobD.
Step 5: Adenosyl cobinamide phosphate <=> Adenosine-GDP-cobinamide. Adenosyl cobinamide phosphate + GTP <=> Adenosine-GDP-cobinamide + Diphosphate (R05222, EC 2.7.7.62). Catalysed by adenosylcobinamide kinase / adenosylcobinamide-phosphate guanylyltransferase: cobU.
Step 6: New starting compound: Dimethylbenzimidazole <=> N1-(5-Phospho-alpha-D-ribosyl)-5,6-dimethylbenzimidazole. Reaction R04148. No gene is listed for this step.
Step 7: N1-(5-Phospho-alpha-D-ribosyl)-5,6-dimethylbenzimidazole <=> alpha-Ribazole. Reaction R04594. No gene is listed for this step.
Step 8: Adenosine-GDP-cobinamide + alpha-Ribazole <=> Cobamide coenzyme. Cobamide coenzyme + GMP <=> Adenosine-GDP-cobinamide + alpha-Ribazole (R05223, EC 2.7.8.26). Catalysed by adenosylcobinamide-GDP ribazoletransferase: cobS (MSMEG_4277).

UDP-MurNAc biosynthesis, Fru-6P => UDP-MurNAc (module M00995, complete in this genome)
Step 1: D-Fructose 6-phosphate <=> D-Glucosamine 6-phosphate. L-Glutamine + D-Fructose 6-phosphate <=> L-Glutamate + D-Glucosamine 6-phosphate (R00768, EC 2.6.1.16). Catalysed by glutamine---fructose-6-phosphate transaminase (isomerizing): MSMEG_0474, glmS (MSMEG_1568), glmS (MSMEG_5986).
Step 2: D-Glucosamine 6-phosphate <=> alpha-D-Glucosamine 1-phosphate. alpha-D-Glucosamine 1-phosphate <=> D-Glucosamine 6-phosphate (R02060, EC 5.4.2.10). Catalysed by phosphoglucosamine mutase: glmM (MSMEG_1559).
Step 3: alpha-D-Glucosamine 1-phosphate <=> N-Acetyl-alpha-D-glucosamine 1-phosphate. Acetyl-CoA + alpha-D-Glucosamine 1-phosphate <=> CoA + N-Acetyl-alpha-D-glucosamine 1-phosphate (R05332, EC 2.3.1.157). Catalysed by bifunctional UDP-N-acetylglucosamine pyrophosphorylase / glucosamine-1-phosphate N-acetyltransferase: glmU (MSMEG_5426).
Step 4: N-Acetyl-alpha-D-glucosamine 1-phosphate <=> UDP-N-acetyl-alpha-D-glucosamine. UTP + N-Acetyl-alpha-D-glucosamine 1-phosphate <=> Diphosphate + UDP-N-acetyl-alpha-D-glucosamine (R00416, EC 2.7.7.23). Catalysed by bifunctional UDP-N-acetylglucosamine pyrophosphorylase / glucosamine-1-phosphate N-acetyltransferase: glmU.
Step 5: UDP-N-acetyl-alpha-D-glucosamine <=> UDP-N-acetyl-3-(1-carboxyvinyl)-D-glucosamine. Phosphoenolpyruvate + UDP-N-acetyl-alpha-D-glucosamine <=> UDP-N-acetyl-3-(1-carboxyvinyl)-D-glucosamine + Orthophosphate (R00660, EC 2.5.1.7). Catalysed by UDP-N-acetylglucosamine 1-carboxyvinyltransferase: murA (MSMEG_4932).
Step 6: UDP-N-acetyl-3-(1-carboxyvinyl)-D-glucosamine <=> UDP-N-acetylmuramate. UDP-N-acetylmuramate + NAD+ <=> UDP-N-acetyl-3-(1-carboxyvinyl)-D-glucosamine + NADH + H+ (R03191, EC 1.3.1.98). Catalysed by UDP-N-acetylmuramate dehydrogenase: murB (MSMEG_0928). Alternatively: UDP-N-acetylmuramate + NADP+ <=> UDP-N-acetyl-3-(1-carboxyvinyl)-D-glucosamine + NADPH + H+ (R03192, EC 1.3.1.98). Catalysed by UDP-N-acetylmuramate dehydrogenase: murB.

Methylcitrate cycle (module M00982, complete in this genome)
Step 1: Oxaloacetate + Propanoyl-CoA <=> 2-Methylcitrate. 2-Methylcitrate + CoA <=> Propanoyl-CoA + Oxaloacetate + H2O (R00931, EC 2.3.3.5). Catalysed by 2-methylcitrate synthase: MSMEG_6647.
Step 2: 2-Methylcitrate <=> 2-Methyl-trans-aconitate. Reaction R11263. No gene is listed for this step.
Step 3: 2-Methyl-trans-aconitate <=> (Z)-But-2-ene-1,2,3-tricarboxylate. Reaction R11264. No gene is listed for this step.
* Alternative to steps 2-3: 2-Methylcitrate <=> (Z)-But-2-ene-1,2,3-tricarboxylate. 2-Methylcitrate <=> (Z)-But-2-ene-1,2,3-tricarboxylate + H2O (R04424, EC 4.2.1.79). Catalysed by 2-methylcitrate dehydratase: MSMEG_6645.
Step 4: (Z)-But-2-ene-1,2,3-tricarboxylate <=> (2S,3R)-3-Hydroxybutane-1,2,3-tricarboxylate. (2S,3R)-3-Hydroxybutane-1,2,3-tricarboxylate <=> (Z)-But-2-ene-1,2,3-tricarboxylate + H2O (R04425, EC 4.2.1.99). Catalysed by aconitate hydratase A / 2-methylisocitrate dehydratase: acnA.
Step 5: (2S,3R)-3-Hydroxybutane-1,2,3-tricarboxylate <=> Succinate. (2S,3R)-3-Hydroxybutane-1,2,3-tricarboxylate <=> Pyruvate + Succinate (R00409, EC 4.1.3.30). Catalysed by isocitrate/methylisocitrate lyase: aceA (MSMEG_0911), aceA (MSMEG_3706); methylisocitrate lyase: prpB (MSMEG_6646).
Step 6: Succinate <=> Fumarate. Reaction R02164 (MSMEG_0418, sdhA, MSMEG_1693, MSMEG_0417, sdhB, sdhC, MSMEG_1671), as in step 8 of module M00009.
Step 7: Fumarate <=> (S)-Malate. Reaction R01082 (MSMEG_2985, MSMEG_5240), as in step 9 of module M00009.
Step 8: (S)-Malate <=> Oxaloacetate. Reaction R00361 (mqo), as in step 10 of module M00009.

Ornithine biosynthesis, glutamate => ornithine (module M00028, complete in this genome)
Step 1: L-Glutamate <=> N-Acetyl-L-glutamate. Acetyl-CoA + L-Glutamate <=> CoA + N-Acetyl-L-glutamate (R00259, EC 2.3.1.1). Catalysed by amino-acid N-acetyltransferase: MSMEG_2691; glutamate N-acetyltransferase / amino-acid N-acetyltransferase: argJ (MSMEG_3775); N-acetylglutamate synthase: MSMEG_0830.
Step 2: N-Acetyl-L-glutamate <=> N-Acetyl-L-glutamate 5-phosphate. ATP + N-Acetyl-L-glutamate <=> ADP + N-Acetyl-L-glutamate 5-phosphate (R02649, EC 2.7.2.8). Catalysed by acetylglutamate kinase: argB (MSMEG_3774).
Step 3: N-Acetyl-L-glutamate 5-phosphate <=> N-Acetyl-L-glutamate 5-semialdehyde. N-Acetyl-L-glutamate 5-semialdehyde + Orthophosphate + NADP+ <=> N-Acetyl-L-glutamate 5-phosphate + NADPH + H+ (R03443, EC 1.2.1.38). Catalysed by N-acetyl-gamma-glutamyl-phosphate reductase: argC (MSMEG_3776).
Step 4: N-Acetyl-L-glutamate 5-semialdehyde <=> N-Acetylornithine. N-Acetylornithine + 2-Oxoglutarate <=> N-Acetyl-L-glutamate 5-semialdehyde + L-Glutamate (R02283, EC 2.6.1.11). Catalysed by acetylornithine/N-succinyldiaminopimelate aminotransferase: argD (MSMEG_3773).
Step 5: N-Acetylornithine <=> L-Ornithine. N-Acetylornithine + H2O <=> Acetate + L-Ornithine (R00669, EC 3.5.1.16). Catalysed by acetylornithine deacetylase: MSMEG_2491, MSMEG_3397. Alternatively: N-Acetylornithine + L-Glutamate <=> L-Ornithine + N-Acetyl-L-glutamate (R02282, EC 2.3.1.35). Catalysed by glutamate N-acetyltransferase / amino-acid N-acetyltransferase: argJ.

Lysine biosynthesis, succinyl-DAP pathway, aspartate => lysine (module M00016, complete in this genome)
Step 1: L-Aspartate <=> 4-Phospho-L-aspartate. Reaction R00480. No gene is listed for this step.
Step 2: 4-Phospho-L-aspartate <=> L-Aspartate 4-semialdehyde. L-Aspartate 4-semialdehyde + Orthophosphate + NADP+ <=> 4-Phospho-L-aspartate + NADPH + H+ (R02291, EC 1.2.1.11). Catalysed by aspartate-semialdehyde dehydrogenase: asd (MSMEG_6256).
Step 3: L-Aspartate 4-semialdehyde <=> (2S,4S)-4-Hydroxy-2,3,4,5-tetrahydrodipicolinate. Reaction R10147. No gene is listed for this step.
Step 4: (2S,4S)-4-Hydroxy-2,3,4,5-tetrahydrodipicolinate <=> 2,3,4,5-Tetrahydrodipicolinate. 2,3,4,5-Tetrahydrodipicolinate + NAD+ + H2O <=> (2S,4S)-4-Hydroxy-2,3,4,5-tetrahydrodipicolinate + NADH + H+ (R04198, EC 1.17.1.8). Catalysed by 4-hydroxy-tetrahydrodipicolinate reductase: dapB (MSMEG_0733), dapB (MSMEG_2664). Alternatively: 2,3,4,5-Tetrahydrodipicolinate + NADP+ + H2O <=> (2S,4S)-4-Hydroxy-2,3,4,5-tetrahydrodipicolinate + NADPH + H+ (R04199, EC 1.17.1.8). Catalysed by 4-hydroxy-tetrahydrodipicolinate reductase: dapB.
Step 5: 2,3,4,5-Tetrahydrodipicolinate <=> N-Succinyl-2-L-amino-6-oxoheptanedioate. Reaction R04365. No gene is listed for this step.
Step 6: N-Succinyl-2-L-amino-6-oxoheptanedioate <=> N-Succinyl-LL-2,6-diaminoheptanedioate. N-Succinyl-LL-2,6-diaminoheptanedioate + 2-Oxoglutarate <=> N-Succinyl-2-L-amino-6-oxoheptanedioate + L-Glutamate (R04475, EC 2.6.1.17). Catalysed by acetylornithine/N-succinyldiaminopimelate aminotransferase: argD.
Step 7: N-Succinyl-LL-2,6-diaminoheptanedioate <=> LL-2,6-Diaminoheptanedioate. N-Succinyl-LL-2,6-diaminoheptanedioate + H2O <=> Succinate + LL-2,6-Diaminoheptanedioate (R02734, EC 3.5.1.18). Catalysed by succinyl-diaminopimelate desuccinylase: dapE (MSMEG_5103).
Step 8: LL-2,6-Diaminoheptanedioate <=> meso-2,6-Diaminoheptanedioate (R02735, EC 5.1.1.7). Catalysed by diaminopimelate epimerase: dapF (MSMEG_2735).
Step 9: meso-2,6-Diaminoheptanedioate <=> L-Lysine. Reaction R00451. No gene is listed for this step.

Ornithine-ammonia cycle (module M00978, complete in this genome)
Step 1: Ammonia <=> L-Glutamine. ATP + L-Glutamate + Ammonia <=> ADP + Orthophosphate + L-Glutamine (R00253, EC 6.3.1.2). Catalysed by glutamine synthetase: MSMEG_1116, MSMEG_2595, glnA (MSMEG_3561), MSMEG_3827, MSMEG_3828, glnA (MSMEG_4290), glnA (MSMEG_4294), MSMEG_5374, glnT (MSMEG_6260), MSMEG_6693.
Step 2: L-Glutamine <=> Carbamoyl phosphate. 2 ATP + L-Glutamine + HCO3- + H2O <=> 2 ADP + Orthophosphate + L-Glutamate + Carbamoyl phosphate (R00575, EC 6.3.5.5). Catalysed by carbamoyl-phosphate synthase large subunit: carB (MSMEG_3047); carbamoyl-phosphate synthase small subunit: carA (MSMEG_3046).
Step 3: Carbamoyl phosphate <=> L-Citrulline. Carbamoyl phosphate + L-Ornithine <=> Orthophosphate + L-Citrulline (R01398, EC 2.1.3.3). Catalysed by ornithine carbamoyltransferase: argF (MSMEG_3772).
Step 4: L-Citrulline <=> N-(L-Arginino)succinate. ATP + L-Citrulline + L-Aspartate <=> AMP + Diphosphate + N-(L-Arginino)succinate (R01954, EC 6.3.4.5). Catalysed by argininosuccinate synthase: argG (MSMEG_3770).
Step 5: N-(L-Arginino)succinate <=> L-Arginine. N-(L-Arginino)succinate <=> Fumarate + L-Arginine (R01086, EC 4.3.2.1). Catalysed by argininosuccinate lyase: argH (MSMEG_3769).
Step 6: L-Arginine <=> CO2 + Ammonia. L-Arginine + 2 H2O <=> L-Ornithine + CO2 + 2 Ammonia (R13308, EC 3.5.3.27). Catalysed by arginine dihydrolase: MSMEG_1414.

Shikimate pathway, phosphoenolpyruvate + erythrose-4P => chorismate (module M00022, complete in this genome)
Step 1: Phosphoenolpyruvate + D-Erythrose 4-phosphate <=> 2-Dehydro-3-deoxy-D-arabino-heptonate 7-phosphate. Phosphoenolpyruvate + D-Erythrose 4-phosphate + H2O <=> 2-Dehydro-3-deoxy-D-arabino-heptonate 7-phosphate + Orthophosphate (R01826, EC 2.5.1.54). Catalysed by 3-deoxy-7-phosphoheptulonate synthase: MSMEG_2799, MSMEG_4244.
Step 2: 2-Dehydro-3-deoxy-D-arabino-heptonate 7-phosphate <=> 3-Dehydroquinate. 2-Dehydro-3-deoxy-D-arabino-heptonate 7-phosphate <=> 3-Dehydroquinate + Orthophosphate (R03083, EC 4.2.3.4). Catalysed by 3-dehydroquinate synthase: aroB (MSMEG_3033).
Step 3: 3-Dehydroquinate <=> 3-Dehydroshikimate. 3-Dehydroquinate <=> 3-Dehydroshikimate + H2O (R03084, EC 4.2.1.10). Catalysed by 3-dehydroquinate dehydratase II: aroQ (MSMEG_1922), aroQ (MSMEG_2532).
Step 4: 3-Dehydroshikimate <=> Shikimate. Reaction R02413. No gene is listed for this step.
Step 5: Shikimate <=> Shikimate 3-phosphate. Reaction R02412. No gene is listed for this step.
Step 6: Shikimate 3-phosphate <=> 5-O-(1-Carboxyvinyl)-3-phosphoshikimate. Phosphoenolpyruvate + Shikimate 3-phosphate <=> Orthophosphate + 5-O-(1-Carboxyvinyl)-3-phosphoshikimate (R03460, EC 2.5.1.19). Catalysed by 3-phosphoshikimate 1-carboxyvinyltransferase: aroA (MSMEG_1890).
Step 7: 5-O-(1-Carboxyvinyl)-3-phosphoshikimate <=> Chorismate. 5-O-(1-Carboxyvinyl)-3-phosphoshikimate <=> Chorismate + Orthophosphate (R01714, EC 4.2.3.5). Catalysed by chorismate synthase: aroC (MSMEG_3030).

NAD biosynthesis, aspartate => quinolinate => NAD (module M00115, complete in this genome)
Step 1: L-Aspartate <=> Iminoaspartate. L-Aspartate + Oxygen <=> Iminoaspartate + Hydrogen peroxide (R00481, EC 1.4.3.16). Catalysed by L-aspartate oxidase: nadB (MSMEG_3200).
Step 2: Iminoaspartate <=> Quinolinate. Quinolinate + 2 H2O + Orthophosphate <=> Iminoaspartate + Glycerone phosphate (R04292, EC 2.5.1.72). Catalysed by quinolinate synthase: nadA (MSMEG_3199).
Step 3: Quinolinate <=> Nicotinate D-ribonucleotide. Nicotinate D-ribonucleotide + Diphosphate + CO2 <=> Quinolinate + 5-Phospho-alpha-D-ribose 1-diphosphate (R03348, EC 2.4.2.19). Catalysed by nicotinate-nucleotide pyrophosphorylase (carboxylating): nadC (MSMEG_3201).
Step 4: Nicotinate D-ribonucleotide <=> Deamino-NAD+. ATP + Nicotinate D-ribonucleotide <=> Diphosphate + Deamino-NAD+ (R03005, EC 2.7.7.18). Catalysed by nicotinate-nucleotide adenylyltransferase: nadD (MSMEG_4581).
Step 5: Deamino-NAD+ <=> NAD+. ATP + Deamino-NAD+ + L-Glutamine + H2O <=> AMP + Diphosphate + NAD+ + L-Glutamate (R00257, EC 6.3.5.1). Catalysed by NAD+ synthase (glutamine-hydrolysing): nadE (MSMEG_4617).

Pantothenate biosynthesis, valine/L-aspartate => pantothenate (module M00119, complete in this genome)
Step 1: L-Valine <=> 3-Methyl-2-oxobutanoic acid. Reaction R01214 (ilvE), as in step 5 of module M00019.
Step 2: 3-Methyl-2-oxobutanoic acid <=> 2-Dehydropantoate. 5,10-Methylenetetrahydrofolate + 3-Methyl-2-oxobutanoic acid + H2O <=> Tetrahydrofolate + 2-Dehydropantoate (R01226, EC 2.1.2.11). Catalysed by 3-methyl-2-oxobutanoate hydroxymethyltransferase: panB (MSMEG_4298).
Step 3: 2-Dehydropantoate <=> (R)-Pantoate. (R)-Pantoate + NADP+ <=> 2-Dehydropantoate + NADPH + H+ (R02472, EC 1.1.1.169). Catalysed by 2-dehydropantoate 2-reductase: panE (MSMEG_0153), MSMEG_2919, panE (MSMEG_6374).
Step 4: New starting compound: L-Aspartate <=> beta-Alanine. L-Aspartate <=> beta-Alanine + CO2 (R00489, EC 4.1.1.11, 4.1.1.15). Catalysed by aspartate 1-decarboxylase: panD (MSMEG_0021); glutamate decarboxylase: MSMEG_1574.
Step 5: (R)-Pantoate + beta-Alanine <=> Pantothenate. ATP + (R)-Pantoate + beta-Alanine <=> AMP + Diphosphate + Pantothenate (R02473, EC 6.3.2.1). Catalysed by pantoate--beta-alanine ligase: panC (MSMEG_6097).

Biotin biosynthesis, pimeloyl-ACP/CoA => biotin (module M00123, complete in this genome)
Step 1: Pimeloyl-[acyl-carrier protein] <=> 8-Amino-7-oxononanoate. Pimeloyl-[acyl-carrier protein] + L-Alanine <=> 8-Amino-7-oxononanoate + Acyl-carrier protein + CO2 (R10124, EC 2.3.1.47). Catalysed by 8-amino-7-oxononanoate synthase: bioF (MSMEG_3189).
Step 2: New starting compound: Pimeloyl-CoA <=> 8-Amino-7-oxononanoate. Pimeloyl-CoA + L-Alanine <=> 8-Amino-7-oxononanoate + CoA + CO2 (R03210, EC 2.3.1.47). Catalysed by 8-amino-7-oxononanoate synthase: bioF.
Step 3: 8-Amino-7-oxononanoate <=> 7,8-Diaminononanoate. S-Adenosyl-L-methionine + 8-Amino-7-oxononanoate <=> S-Adenosyl-4-methylthio-2-oxobutanoate + 7,8-Diaminononanoate (R03231, EC 2.6.1.62). Catalysed by adenosylmethionine---8-amino-7-oxononanoate aminotransferase: bioA (MSMEG_3188).
Step 4: 7,8-Diaminononanoate <=> Dethiobiotin. ATP + 7,8-Diaminononanoate + CO2 <=> ADP + Orthophosphate + Dethiobiotin (R03182, EC 6.3.3.3). Catalysed by dethiobiotin synthetase: bioD (MSMEG_3190).
Step 5: Dethiobiotin <=> Biotin. Dethiobiotin + Sulfur donor + 2 S-Adenosyl-L-methionine + 2 e- + 2 H+ <=> Biotin + 2 L-Methionine + 2 5'-Deoxyadenosine (R01078, EC 2.8.1.6). Catalysed by biotin synthase: bioB (MSMEG_3194).

Fatty acid biosynthesis, initiation (module M00082, complete in this genome)
Step 1: Acetyl-CoA <=> Malonyl-CoA. ATP + Acetyl-CoA + HCO3- <=> ADP + Orthophosphate + Malonyl-CoA (R00742, EC 6.4.1.2). Catalysed by acetyl-CoA carboxylase biotin carboxyl carrier protein: MSMEG_1917; acetyl-CoA/propionyl-CoA/long-chain acyl-CoA carboxylase, biotin carboxylase, biotin carboxyl carrier protein: MSMEG_1807; acetyl-CoA/propionyl-CoA carboxylase carboxyl transferase subunit: MSMEG_4329.
Step 2: Malonyl-CoA <=> Malonyl-[acyl-carrier protein]. Malonyl-CoA + Acyl-carrier protein <=> CoA + Malonyl-[acyl-carrier protein] (R01626, EC 2.3.1.39, 2.3.1.-). Catalysed by [acyl-carrier-protein] S-malonyltransferase: MSMEG_1362, MSMEG_4325; fatty acid synthase, bacteria type: MSMEG_4757.
Step 3: From the substrate of step 1: Acetyl-CoA <=> Acetyl-[acyl-carrier protein]. Acetyl-CoA + Acyl-carrier protein <=> CoA + Acetyl-[acyl-carrier protein] (R01624, EC 2.3.1.-). Catalysed by fatty acid synthase, bacteria type: MSMEG_4757.
Step 4: Acetyl-[acyl-carrier protein] + Malonyl-[acyl-carrier protein] <=> Acetoacetyl-[acp]. Reaction R04355 (MSMEG_1204, MSMEG_4757), as in step 1 of module M00083.
* Alternative to steps 3-4: Acetyl-CoA + Malonyl-[acyl-carrier protein] <=> Acetoacetyl-[acp]. Acetyl-CoA + Malonyl-[acyl-carrier protein] <=> Acetoacetyl-[acp] + CoA + CO2 (R10707, EC 2.3.1.180). Catalysed by 3-oxoacyl-[acyl-carrier-protein] synthase III: MSMEG_1490, MSMEG_3953.

GABA (gamma-Aminobutyrate) shunt (module M00027, complete in this genome)
Step 1: L-Glutamate <=> 4-Aminobutanoate. L-Glutamate <=> 4-Aminobutanoate + CO2 (R00261, EC 4.1.1.15). Catalysed by glutamate decarboxylase: MSMEG_1574.
Step 2: 4-Aminobutanoate <=> Succinate semialdehyde. 4-Aminobutanoate + 2-Oxoglutarate <=> Succinate semialdehyde + L-Glutamate (R01648, EC 2.6.1.19). Catalysed by 4-aminobutyrate aminotransferase: MSMEG_2487; 4-aminobutyrate aminotransferase / (S)-3-amino-2-methylpropionate transaminase / 5-aminovalerate transaminase: gabT (MSMEG_0581), gabT (MSMEG_2959), gabT (MSMEG_6685).
Step 3: Succinate semialdehyde <=> Succinate. Succinate semialdehyde + NAD+ + H2O <=> Succinate + NADH + H+ (R00713, EC 1.2.1.16). Catalysed by succinate-semialdehyde dehydrogenase / glutarate-semialdehyde dehydrogenase: MSMEG_0582, MSMEG_2488, MSMEG_3007, MSMEG_5538, MSMEG_5912, MSMEG_6452, MSMEG_6702. Alternatively: Succinate semialdehyde + NADP+ + H2O <=> Succinate + NADPH + H+ (R00714, EC 1.2.1.16, 1.2.1.79). Catalysed by succinate-semialdehyde dehydrogenase / glutarate-semialdehyde dehydrogenase: MSMEG_0582, MSMEG_2488, MSMEG_3007, MSMEG_5538, MSMEG_5912, MSMEG_6452, MSMEG_6702.

Ectoine biosynthesis, aspartate => ectoine (module M00033, complete in this genome)
Step 1: L-Aspartate <=> 4-Phospho-L-aspartate. Reaction R00480. No gene is listed for this step.
Step 2: 4-Phospho-L-aspartate <=> L-Aspartate 4-semialdehyde. Reaction R02291 (asd), as in step 2 of module M00016.
Step 3: L-Aspartate 4-semialdehyde <=> L-2,4-Diaminobutanoate. L-Glutamate + L-Aspartate 4-semialdehyde <=> 2-Oxoglutarate + L-2,4-Diaminobutanoate (R06977, EC 2.6.1.76). Catalysed by diaminobutyrate-2-oxoglutarate transaminase: ectB (MSMEG_3900).
Step 4: L-2,4-Diaminobutanoate <=> N(gamma)-Acetyldiaminobutyrate. L-2,4-Diaminobutanoate + Acetyl-CoA <=> N(gamma)-Acetyldiaminobutyrate + CoA (R06978, EC 2.3.1.178). Catalysed by L-2,4-diaminobutyric acid acetyltransferase: ectA (MSMEG_3901).
Step 5: N(gamma)-Acetyldiaminobutyrate <=> Ectoine. N(gamma)-Acetyldiaminobutyrate <=> H2O + Ectoine (R06979, EC 4.2.1.108). Catalysed by L-ectoine synthase: ectC (MSMEG_3899).

Entner-Doudoroff pathway, glucose-6P => glyceraldehyde-3P + pyruvate (module M00008, complete in this genome)
Step 1: beta-D-Glucose 6-phosphate <=> D-Glucono-1,5-lactone 6-phosphate. beta-D-Glucose 6-phosphate + NADP+ <=> D-Glucono-1,5-lactone 6-phosphate + NADPH + H+ (R02736, EC 1.1.1.363, 1.1.1.49). Catalysed by glucose-6-phosphate 1-dehydrogenase: zwf (MSMEG_0314), zwf (MSMEG_3101).
Step 2: D-Glucono-1,5-lactone 6-phosphate <=> 6-Phospho-D-gluconate. D-Glucono-1,5-lactone 6-phosphate + H2O <=> 6-Phospho-D-gluconate (R02035, EC 3.1.1.31). Catalysed by 6-phosphogluconolactonase: pgl (MSMEG_3099).
Step 3: 6-Phospho-D-gluconate <=> 2-Dehydro-3-deoxy-6-phospho-D-gluconate. 6-Phospho-D-gluconate <=> 2-Dehydro-3-deoxy-6-phospho-D-gluconate + H2O (R02036, EC 4.2.1.12). Catalysed by phosphogluconate dehydratase: edd (MSMEG_0313).
Step 4: 2-Dehydro-3-deoxy-6-phospho-D-gluconate <=> D-Glyceraldehyde 3-phosphate + Pyruvate (R05605, EC 4.1.2.14). Catalysed by 2-dehydro-3-deoxyphosphogluconate aldolase / (4S)-4-hydroxy-2-oxoglutarate aldolase: eda (MSMEG_0312), eda (MSMEG_3788).

Glycine cleavage system (module M00621, complete in this genome)
Step 1: Glycine + Lipoylprotein <=> [Protein]-S8-aminomethyldihydrolipoyllysine + CO2 (R03425, EC 1.4.4.2). Catalysed by glycine cleavage system P protein (glycine dehydrogenase): gcvP (MSMEG_3642).
Step 2: [Protein]-S8-aminomethyldihydrolipoyllysine + Tetrahydrofolate <=> Dihydrolipoylprotein + 5,10-Methylenetetrahydrofolate + Ammonia (R04125, EC 2.1.2.10). Catalysed by glycine cleavage system T protein (aminomethyltransferase): gcvT (MSMEG_4278).
Step 3: Dihydrolipoylprotein <=> Lipoylprotein. Dihydrolipoylprotein + NAD+ <=> Lipoylprotein + NADH + H+ (R03815, EC 1.8.1.4). Catalysed by dihydrolipoyl dehydrogenase: lpdA.
Step 4: From the substrate of step 2: Glycine + Tetrahydrofolate <=> Ammonia + 5,10-Methylenetetrahydrofolate. Glycine + Tetrahydrofolate + NAD+ <=> 5,10-Methylenetetrahydrofolate + Ammonia + CO2 + NADH + H+ (R01221, EC 1.4.1.27). Catalysed by glycine cleavage system P protein (glycine dehydrogenase): gcvP; dihydrolipoyl dehydrogenase: lpdA; glycine cleavage system T protein (aminomethyltransferase): gcvT; glycine cleavage system H protein: gcvH (MSMEG_3648).

Leucine biosynthesis, 2-oxoisovalerate => 2-oxoisocaproate (module M00432, complete in this genome)
Step 1: 3-Methyl-2-oxobutanoic acid + Acetyl-CoA <=> alpha-Isopropylmalate. alpha-Isopropylmalate + CoA <=> Acetyl-CoA + 3-Methyl-2-oxobutanoic acid + H2O (R01213, EC 2.3.3.13). Catalysed by 2-isopropylmalate synthase: leuA (MSMEG_6271).
Step 2: alpha-Isopropylmalate => (2R,3S)-3-Isopropylmalate. alpha-Isopropylmalate <=> 2-Isopropylmaleate + H2O (R03968, EC 4.2.1.33). Catalysed by 3-isopropylmalate/(R)-2-methylmalate dehydratase large subunit: leuC (MSMEG_2387), MSMEG_2505, MSMEG_6854; 3-isopropylmalate/(R)-2-methylmalate dehydratase small subunit: leuD (MSMEG_2388), MSMEG_2504, MSMEG_6853. Then: (2R,3S)-3-Isopropylmalate <=> 2-Isopropylmaleate + H2O (R04001, EC 4.2.1.33). Catalysed by 3-isopropylmalate/(R)-2-methylmalate dehydratase large subunit: leuC, MSMEG_2505, MSMEG_6854; 3-isopropylmalate/(R)-2-methylmalate dehydratase small subunit: leuD, MSMEG_2504, MSMEG_6853.
Step 3: (2R,3S)-3-Isopropylmalate <=> 4-Methyl-2-oxopentanoate. (2R,3S)-3-Isopropylmalate + NAD+ <=> (2S)-2-Isopropyl-3-oxosuccinate + NADH + H+ (R04426, EC 1.1.1.85). Catalysed by 3-isopropylmalate dehydrogenase: leuB (MSMEG_2379), MSMEG_3285. Then: 4-Methyl-2-oxopentanoate + CO2 <=> (2S)-2-Isopropyl-3-oxosuccinate (R01652). Non-enzymatic.

Lipoic acid biosynthesis, plants and bacteria, octanoyl-ACP => dihydrolipoyl-E2/H (module M00881, complete in this genome)
Step 1: Octanoyl-[acp] <=> [Lipoyl-carrier protein E2]-N6-octanoyl-L-lysine. Octanoyl-[acp] + Lipoyl-carrier protein E2 <=> [Lipoyl-carrier protein E2]-N6-octanoyl-L-lysine + Acyl-carrier protein (R12427, EC 2.3.1.181). Catalysed by lipoyl(octanoyl) transferase: lipB (MSMEG_4285).
